One subsystem of AGORA2 Salmonella enterica subsp enterica serovar Agona str 18 H 07, a genome-scale metabolic model of Salmonella enterica subsp enterica serovar Agona str 18 H 07, version 2.01: 9 reactions and 10 genes.

1. (S)-3-Hydroxybutanoyl-coa[c] 3-epimerase, EC 5.1.2.3
   (S)-3-hydroxybutanoyl-CoA(4-) ⇌ (R)-3-hydroxybutanoyl-CoA(4-)  (cytosol)
   Genes: (SA18_RS22205 or SA18_RS24995) or (SA18_RS24995 or SA18_RS22205)

2. Acetyl-CoA:acetoacetyl-CoA transferase, reversible, EC 2.8.3.8
   Acetoacetyl-CoA + Acetate ⇌ Acetoacetate + Acetyl-CoA  (cytosol)
   Genes: SA18_RS09615 and SA18_RS09615

3. (R)-3-Hydroxybutanoate:NAD+ oxidoreductase, EC 1.1.1.30
   (R)-3-hydroxybutyrate + NAD+ ⇌ Acetoacetate + H+ + NADH  (cytosol)
   Genes: SA18_RS07600

4. Acetyl-CoA:butyrate-CoA transferase, reversible, EC 2.8.3.8
   Acetate + Butanoyl-CoA ⇌ Acetyl-CoA + Butyrate  (cytosol)
   Genes: SA18_RS09615 and SA18_RS09615

5. Glutaconyl-1-CoA carboxy-lyase
   Glutaconoyl-CoA ⇌ crotonoyl-CoA(4-) + CO2  (cytosol)
   Genes: WP_001180858.1

6. acyl-CoA dehydrogenase (butanoyl-CoA), EC 1.3.8.1
   crotonoyl-CoA(4-) + H+ + NADH ⇌ Butanoyl-CoA + NAD+  (cytosol)
   Genes: SA18_RS25475

7. glutaryl-CoA dehydrogenase, EC 1.3.8.6
   FAD + glutaryl-CoA(5-) + H+ → crotonoyl-CoA(4-) + CO2 + FADH2  (cytosol)

8. succinate-semialdehyde dehydrogenase (NAD), reversible, EC 1.2.1.16, 1.2.1.24
   H2O + NAD+ + Succinic semialdehyde ⇌ 2 H+ + NADH + Succinate  (cytosol)
   Genes: (SA18_RS16815 or SA18_RS23945) or WP_000450729.1

9. succinate-semialdehyde dehydrogenase (NADP), reversible, EC 1.2.1.16
   H2O + NADP+ + Succinic semialdehyde ⇌ 2 H+ + NADPH + Succinate  (cytosol)
   Genes: SA18_RS11395

Subsystem: Butanoate metabolism